NbombycisCQ1 (maureencarey/paradigm): Reactions with no subsystem
Organism: an organism or community that the file does not name
16 reactions and 5 genes.

- Glutaredoxin (oxidized) + 2 Reduced glutathione → Glutaredoxin (reduced) + Oxidized glutathione in the cytoplasm. Glutaredoxin reductase (EC 1.8.4.2), encoded by NBO_3g0003-t26_1-p1.
- 4-Methyl-2-oxopentanoate + H+ + Lipoamide → S-(3-Methylbutanoyl)-dihydrolipoamide + CO2 in the cytoplasm. 4-Methyl-2-oxopentanoate:lipoamide oxidoreductase(decarboxylating and acceptor-2-methylpropanoylating) (EC 1.2.4.4), encoded by NBO_32g0044-t26_1-p1.
- Flavodoxin (oxidized) - obsolete + H+ + NADPH → Flavodoxin (reduced) - obsolete + NADP+ in the cytoplasm. Flavodoxin reductase (NADPH) (EC 1.19.1.1), encoded by NBO_313g0001-t26_1-p1.
- Fused thiol:disulfide interchange protein (oxidized) + Reduced thioredoxin → Fused thiol:disulfide interchange protein (reduced) + Oxidized thioredoxin in the cytoplasm. DsbD reductase, encoded by NBO_10g0070-t26_1-p1 or NBO_269g0001-t26_1-p1.
- 0.1364 L-Alanyl-tRNA(Ala) + 0.1349 L-Arginyl-tRNA(Arg) + 0.6245 L-Asparaginyl-tRNA(Asn) + 0.2994 asptrna + 0.0674 L-Cysteinyl-tRNA(Cys) + 0.1 N Formylmethionyl tRNA + 0.1353 L-Glutaminyl-tRNA(Gln) + 0.3505 L-Glutamyl-tRNA(Glu) + 0.1827 Glycyl-tRNA(Gly) + 0.1063 L-Histidyl-tRNA(His) + 0.3566 L-Isoleucyl-tRNA(Ile) + 0.3405 L-Leucyl-tRNA(Leu) + 0.5124 L-Lysine-tRNA (Lys) + 0.1019 L-Methionyl-tRNA (Met) + 0.1823 L-Phenylalanyl-tRNA(Phe) + 0.1085 L-Prolyl-tRNA(Pro) + 0.3055 L-Seryl-tRNA(Ser) + 0.2045 L-Threonyl-tRNA(Thr) + 0.02095 L-Tryptophanyl-tRNA(Trp) + 0.1379 L-Tyrosyl-tRNA(Tyr) + 0.203 L-Valyl-tRNA(Val) → protein in the cytoplasm. protein aggregate reaction for biomass, no gene assigned.
- diacylglycerols (total) → diacyl - phosphatidylglycerol (total) in the cytoplasm. dgl_prod1, no gene assigned.
- diacyl - phosphatidylglycerol (total) → lipid in the cytoplasm. lipid aggregate reaction for biomass, no gene assigned.
- 1 2 Diacyl sn glycerol ditetradec 7 enoyl n C141 → diacyl - phosphatidylglycerol (total) in the cytoplasm. dgl_prod4, no gene assigned.
- 1 2 Diacyl sn glycerol dioctadecanoyl n C180 → diacyl - phosphatidylglycerol (total) in the cytoplasm. dgl_prod7, no gene assigned.
- 1 2 Diacyl sn glycerol didodecanoyl n C120 → diacyl - phosphatidylglycerol (total) in the cytoplasm. dgl_prod2, no gene assigned.
- 1 2 Diacyl sn glycerol dioctadec 11 enoyl n C181 → diacyl - phosphatidylglycerol (total) in the cytoplasm. dgl_prod8, no gene assigned.
- 1,2-Diacyl-sn-glycerol (dihexadecanoyl, n-C16:0) → diacyl - phosphatidylglycerol (total) in the cytoplasm. dgl_prod5, no gene assigned.
- 1 2 Diacyl sn glycerol ditetradecanoyl n C140 → diacyl - phosphatidylglycerol (total) in the cytoplasm. dgl_prod3, no gene assigned.
- 1 2 Diacyl sn glycerol dihexadec 9 enoyl n C161 → diacyl - phosphatidylglycerol (total) in the cytoplasm. dgl_prod6, no gene assigned.
- L-Cysteine + H+ + NADPH → L-Alanine + Hydrogen sulfide + NADP+ in the cytoplasm. Cysteine lyase (nadph), no gene assigned.
- 0.1364 L-Alanine + 0.1349 L-Arginine + 0.6245 L-Asparagine + 0.2994 L-Aspartate + 60.01 ATP + 0.0674 L-Cysteine + 0.1353 L-Glutamine + 0.3505 L-Glutamate + 0.1827 Glycine + 0.1063 L-Histidine + 0.3566 L-Isoleucine + 0.3405 L-Leucine + 0.5124 L-Lysine + 0.1019 L-Methionine + 0.1823 L-Phenylalanine + 0.1085 L-Proline + 0.3055 L-Serine + 0.2045 L-Threonine + 0.02095 L-Tryptophan + 0.1379 L-Tyrosine + 0.203 L-Valine → 59.81 ADP + biomass + 59.81 H+ + 59.806 Phosphate in the cytoplasm. generic_biomass, no gene assigned.

Genes: NBO_3g0003-t26_1-p1, NBO_32g0044-t26_1-p1, NBO_313g0001-t26_1-p1, NBO_10g0070-t26_1-p1, NBO_269g0001-t26_1-p1